A KEGG organism pathway
Organism: Stenotrophomonas sp. SBJS02 (Prokaryotes > Bacteria > other Gammaproteobacteria > Stenotrophomonas)
The steps and any description are KEGG's general ones. This genome's genes are matched to them by orthology.

[Reaction sequence 1]
Step 1: Pimeloyl-[acyl-carrier protein] => 8-Amino-7-oxononanoate. Pimeloyl-[acyl-carrier protein] + L-Alanine <=> 8-Amino-7-oxononanoate + Acyl-carrier protein + CO2 (R10124, EC 2.3.1.47). Catalysed by 8-amino-7-oxononanoate synthase: bioF (FQS62_020955).
Step 2: New starting compound: Pimeloyl-CoA => 8-Amino-7-oxononanoate. Pimeloyl-CoA + L-Alanine <=> 8-Amino-7-oxononanoate + CoA + CO2 (R03210, EC 2.3.1.47). Catalysed by 8-amino-7-oxononanoate synthase: bioF.
Step 3: 8-Amino-7-oxononanoate => 7,8-Diaminononanoate. S-Adenosyl-L-methionine + 8-Amino-7-oxononanoate <=> S-Adenosyl-4-methylthio-2-oxobutanoate + 7,8-Diaminononanoate (R03231, EC 2.6.1.62). Catalysed by adenosylmethionine---8-amino-7-oxononanoate aminotransferase: bioA (FQS62_017050).
Step 4: 7,8-Diaminononanoate => Dethiobiotin. ATP + 7,8-Diaminononanoate + CO2 <=> ADP + Orthophosphate + Dethiobiotin (R03182, EC 6.3.3.3). Catalysed by dethiobiotin synthetase: bioD (FQS62_002545).
Step 5: Dethiobiotin => Biotin. Dethiobiotin + Sulfur donor + 2 S-Adenosyl-L-methionine + 2 e- + 2 H+ <=> Biotin + 2 L-Methionine + 2 5'-Deoxyadenosine (R01078, EC 2.8.1.6). Catalysed by biotin synthase: bioB (FQS62_020950).

[Reaction sequence 2 (genes listed for only part of it)]
Step 1: Malonyl-[acyl-carrier protein] => Malonyl-[acp] methyl ester. S-Adenosyl-L-methionine + Malonyl-[acyl-carrier protein] <=> S-Adenosyl-L-homocysteine + Malonyl-[acp] methyl ester (R09543, EC 2.1.1.197). Catalysed by malonyl-CoA O-methyltransferase: bioC (FQS62_020970).
Step 2: Malonyl-[acp] methyl ester => 3-Ketoglutaryl-[acp] methyl ester. Malonyl-[acp] methyl ester + Malonyl-[acyl-carrier protein] <=> 3-Ketoglutaryl-[acp] methyl ester + CO2 + Acyl-carrier protein (R10115, EC 2.3.1.179, 2.3.1.41). Catalysed by 3-oxoacyl-[acyl-carrier-protein] synthase I: fabB (FQS62_002485), FQS62_021505; 3-oxoacyl-[acyl-carrier-protein] synthase II: fabF (FQS62_004700), FQS62_021490.
Step 3: 3-Ketoglutaryl-[acp] methyl ester => 3-Hydroxyglutaryl-[acp] methyl ester. 3-Ketoglutaryl-[acp] methyl ester + NADPH + H+ <=> 3-Hydroxyglutaryl-[acp] methyl ester + NADP+ (R10116, EC 1.1.1.100). Catalysed by 3-oxoacyl-[acyl-carrier protein] reductase: fabG (FQS62_004690), FQS62_010210, FQS62_012275, FQS62_012745, FQS62_016985, FQS62_020965, FQS62_021495.
Step 4: 3-Hydroxyglutaryl-[acp] methyl ester => Enoylglutaryl-[acp] methyl ester. 3-Hydroxyglutaryl-[acp] methyl ester <=> Enoylglutaryl-[acp] methyl ester + H2O (R10117, EC 4.2.1.59). Catalysed by 3-hydroxyacyl-[acyl-carrier-protein] dehydratase: fabZ (FQS62_007185).
Step 5: Enoylglutaryl-[acp] methyl ester => Glutaryl-[acp] methyl ester. Reaction R10118. No gene is listed for this step.
Step 6: Glutaryl-[acp] methyl ester => 3-Ketopimeloyl-[acp] methyl ester. Glutaryl-[acp] methyl ester + Malonyl-[acyl-carrier protein] <=> 3-Ketopimeloyl-[acp] methyl ester + CO2 + Acyl-carrier protein (R10119, EC 2.3.1.179, 2.3.1.41). Catalysed by 3-oxoacyl-[acyl-carrier-protein] synthase I: fabB, FQS62_021505; 3-oxoacyl-[acyl-carrier-protein] synthase II: fabF, FQS62_021490.
Step 7: 3-Ketopimeloyl-[acp] methyl ester => 3-Hydroxypimeloyl-[acp] methyl ester. 3-Ketopimeloyl-[acp] methyl ester + NADPH + H+ <=> 3-Hydroxypimeloyl-[acp] methyl ester + NADP+ (R10120, EC 1.1.1.100). Catalysed by 3-oxoacyl-[acyl-carrier protein] reductase: fabG, FQS62_010210, FQS62_012275, FQS62_012745, FQS62_016985, FQS62_020965, FQS62_021495.
Step 8: 3-Hydroxypimeloyl-[acp] methyl ester => Enoylpimeloyl-[acp] methyl ester. 3-Hydroxypimeloyl-[acp] methyl ester <=> Enoylpimeloyl-[acp] methyl ester + H2O (R10121, EC 4.2.1.59). Catalysed by 3-hydroxyacyl-[acyl-carrier-protein] dehydratase: fabZ.
Step 9: Enoylpimeloyl-[acp] methyl ester => Pimeloyl-[acyl-carrier protein] methyl ester. Reaction R10122. No gene is listed for this step.
Step 10: Pimeloyl-[acyl-carrier protein] methyl ester => Pimeloyl-[acyl-carrier protein]. Pimeloyl-[acyl-carrier protein] methyl ester + H2O <=> Pimeloyl-[acyl-carrier protein] + Methanol (R09725, EC 3.1.1.85). Catalysed by pimeloyl-[acyl-carrier protein] methyl ester esterase: bioH (FQS62_020960).

[Further reactions]
- 8-Amino-7-(carboxyamino)nonanoate => Dethiobiotin. 8-Amino-7-(carboxyamino)nonanoate + ATP <=> Dethiobiotin + ADP + Orthophosphate (R12934, EC 6.3.3.3). Catalysed by dethiobiotin synthetase: bioD.
- Biotin => Biotinyl-5'-AMP. ATP + Biotin <=> Diphosphate + Biotinyl-5'-AMP (R01074, EC 6.3.4.15). Catalysed by BirA family transcriptional regulator, biotin operon repressor / biotin---[acetyl-CoA-carboxylase] ligase: birA (FQS62_001320).
- Biotinyl-5'-AMP => Holo-[carboxylase]. Biotinyl-5'-AMP + Apo-[carboxylase] <=> AMP + Holo-[carboxylase] (R05145, EC 6.3.4.15). Catalysed by BirA family transcriptional regulator, biotin operon repressor / biotin---[acetyl-CoA-carboxylase] ligase: birA.

The pathway described above: Biotin metabolism - Stenotrophomonas sp. SBJS02
KEGG pathway stej00780
Class: Metabolism > Metabolism of cofactors and vitamins

[Modules complete in this genome]
- Biotin biosynthesis, pimeloyl-ACP/CoA => biotin (M00123)
